A KEGG organism pathway
Organism: Colwellia psychrerythraea (Prokaryotes > Bacteria > other Gammaproteobacteria > Colwellia) (part 2 of 2)
Derived from the reference map by orthology, which does not show that the pathway is active here.

## Further reactions
- Pyruvate <=> Acetyl-CoA. Pyruvate + CoA + NAD+ <=> Acetyl-CoA + CO2 + NADH + H+ (R00209, EC 1.2.1.104). Catalysed by pyruvate dehydrogenase E1 component: aceE (CPS_4808); dihydrolipoyl dehydrogenase: CPS_0826, lpdA (CPS_4805); pyruvate dehydrogenase E2 component (dihydrolipoyllysine-residue acetyltransferase): aceF (CPS_4806).
- Succinate semialdehyde <=> Succinate. Succinate semialdehyde + NAD+ + H2O <=> Succinate + NADH + H+ (R00713, EC 1.2.1.16). Catalysed by succinate-semialdehyde dehydrogenase / glutarate-semialdehyde dehydrogenase: gabD1, gabD2.
- Succinate semialdehyde <=> Succinate. Succinate semialdehyde + NADP+ + H2O <=> Succinate + NADPH + H+ (R00714, EC 1.2.1.16, 1.2.1.79). Catalysed by succinate-semialdehyde dehydrogenase / glutarate-semialdehyde dehydrogenase: gabD1, gabD2.
- L-Glutamate <=> L-Glutamine. 2 L-Glutamate + NADP+ <=> L-Glutamine + 2-Oxoglutarate + NADPH + H+ (R00114, EC 1.4.1.13). Catalysed by glutamate synthase (NADPH) large chain: CPS_0761, gltB; glutamate synthase (NADPH) small chain: CPS_0762, gltD.
- L-Glutamate <=> 2-Oxoglutarate. L-Glutamate + NAD+ + H2O <=> 2-Oxoglutarate + Ammonia + NADH + H+ (R00243, EC 1.4.1.2). Catalysed by glutamate dehydrogenase: CPS_2694, CPS_2802.
- 2-Oxoglutarate <=> Succinyl-CoA. 2-Oxoglutarate + CoA + NAD+ <=> Succinyl-CoA + CO2 + NADH + H+ (R08549, EC 1.2.1.105). Catalysed by 2-oxoglutarate dehydrogenase E1 component: sucA (CPS_2219); dihydrolipoyl dehydrogenase: CPS_0826, lpdA; 2-oxoglutarate dehydrogenase E2 component (dihydrolipoamide succinyltransferase): sucB (CPS_2220).
- 4-Aminobutanoate <=> Succinate semialdehyde. 4-Aminobutanoate + 2-Oxoglutarate <=> Succinate semialdehyde + L-Glutamate (R01648, EC 2.6.1.19). Catalysed by 4-aminobutyrate aminotransferase / (S)-3-amino-2-methylpropionate transaminase / 5-aminovalerate transaminase: gabT.
- 4-Aminobutanoate <=> Succinate semialdehyde. 4-Aminobutanoate + Pyruvate <=> Succinate semialdehyde + L-Alanine (R10178, EC 2.6.1.96). Catalysed by 4-aminobutyrate---pyruvate transaminase: CPS_2025.
- L-Glutamate <=> L-Glutamyl-tRNA(Glu). tRNA(Glu) + L-Glutamate + ATP <=> L-Glutamyl-tRNA(Glu) + Diphosphate + AMP (R05578, EC 6.1.1.17). Catalysed by glutamyl-tRNA synthetase: gltX (CPS_3216).
- L-Glutamyl-tRNA(Glu) <=> (S)-4-Amino-5-oxopentanoate. L-Glutamyl-tRNA(Glu) + NADPH + H+ <=> (S)-4-Amino-5-oxopentanoate + tRNA(Glu) + NADP+ (R04109, EC 1.2.1.70). Catalysed by glutamyl-tRNA reductase: hemA (CPS_3554).
- (S)-4-Amino-5-oxopentanoate <=> 5-Aminolevulinate. 5-Aminolevulinate <=> (S)-4-Amino-5-oxopentanoate (R02272, EC 5.4.3.8). Catalysed by glutamate-1-semialdehyde 2,1-aminomutase: CPS_1338, CPS_3593, hemL (CPS_4629).
- 5-Aminolevulinate <=> Porphobilinogen. 2 5-Aminolevulinate <=> Porphobilinogen + 2 H2O (R00036, EC 4.2.1.24). Catalysed by porphobilinogen synthase: hemB (CPS_0169).
- Porphobilinogen <=> Hydroxymethylbilane. 4 Porphobilinogen + H2O <=> Hydroxymethylbilane + 4 Ammonia (R00084, EC 2.5.1.61). Catalysed by hydroxymethylbilane synthase: hemC (CPS_0074).
- Hydroxymethylbilane <=> Uroporphyrinogen III. Hydroxymethylbilane <=> Uroporphyrinogen III + H2O (R03165, EC 4.2.1.75). Catalysed by uroporphyrinogen-III synthase: hemD (CPS_0073).
- Uroporphyrinogen III <=> Precorrin 2. 2 S-Adenosyl-L-methionine + Uroporphyrinogen III <=> 2 S-Adenosyl-L-homocysteine + Precorrin 2 (R03194, EC 2.1.1.107). Catalysed by uroporphyrin-III C-methyltransferase / precorrin-2 dehydrogenase / sirohydrochlorin ferrochelatase: CPS_0537; uroporphyrin-III C-methyltransferase: cobA1 (CPS_1126), cobA2 (CPS_4228); uroporphyrin-III C-methyltransferase: hemX (CPS_0072).
- Precorrin 2 <=> Sirohydrochlorin. Precorrin 2 + NAD+ <=> Sirohydrochlorin + NADH + H+ (R03947, EC 1.3.1.76). Catalysed by uroporphyrin-III C-methyltransferase / precorrin-2 dehydrogenase / sirohydrochlorin ferrochelatase: CPS_0537.
- Isocitrate <=> Glyoxylate. Isocitrate <=> Succinate + Glyoxylate (R00479, EC 4.1.3.1). Catalysed by isocitrate/methylisocitrate lyase: icl.
- Isocitrate <=> 2-Oxoglutarate. Isocitrate + NAD+ <=> 2-Oxoglutarate + CO2 + NADH + H+ (R00709, EC 1.1.1.41). Catalysed by isocitrate dehydrogenase (NAD+): CPS_3540.
- 3-Phospho-D-glycerate <=> 3-Phosphonooxypyruvate. 3-Phospho-D-glycerate + NAD+ <=> 3-Phosphonooxypyruvate + NADH + H+ (R01513, EC 1.1.1.95). Catalysed by D-3-phosphoglycerate dehydrogenase / 2-oxoglutarate reductase: serA (CPS_1544).
- D-Ribose 5-phosphate <=> 5-Phospho-alpha-D-ribose 1-diphosphate. ATP + D-Ribose 5-phosphate <=> AMP + 5-Phospho-alpha-D-ribose 1-diphosphate (R01049, EC 2.7.6.1). Catalysed by ribose-phosphate pyrophosphokinase: prsA (CPS_3557).
- Glutaconyl-1-CoA <=> Crotonoyl-CoA. Glutaconyl-1-CoA <=> Crotonoyl-CoA + CO2 (R03028, EC 1.3.8.6, 7.2.4.5). Catalysed by carboxybiotin decarboxylase: oadB (CPS_1050).
- L-Serine <=> O-Acetyl-L-serine. L-Serine + Acetyl-CoA <=> O-Acetyl-L-serine + CoA (R00586, EC 2.3.1.30). Catalysed by serine O-acetyltransferase: cysE (CPS_1130), CPS_5019.
- Hydrogen sulfide + O-Acetyl-L-serine <=> Acetate + L-Cysteine. O-Acetyl-L-serine + Hydrogen sulfide <=> L-Cysteine + Acetate (R00897, EC 2.5.1.47). Catalysed by cysteine synthase: cysK (CPS_2251).
- L-Serine <=> 5,10-Methylenetetrahydromethanopterin. L-Serine + 5,6,7,8-Tetrahydromethanopterin <=> 5,10-Methylenetetrahydromethanopterin + Glycine + H2O (R09099, EC 2.1.2.1). Catalysed by glycine hydroxymethyltransferase: glyA1, glyA2, glyA3, glyA4.
- 2-Phospho-D-glycerate <=> 3-Phospho-D-glycerate (R01518, EC 5.4.2.12). Catalysed by 2,3-bisphosphoglycerate-independent phosphoglycerate mutase: gpmA (CPS_4391).
- alpha-D-Glucose 6-phosphate <=> beta-D-Fructose 6-phosphate (R02740, EC 5.3.1.9). Catalysed by glucose-6-phosphate isomerase: pgi1, pgi2.
- 4-Maleylacetoacetate <=> 4-Fumarylacetoacetate (R03181, EC 5.2.1.2). Catalysed by maleylacetoacetate isomerase: maiA (CPS_3762).
- 4-Hydroxybenzoate <=> Phenol. 4-Hydroxybenzoate <=> Phenol + CO2 (R01238, EC 4.1.1.61). Catalysed by flavin prenyltransferase: ubiX (CPS_0408).
- Formate <=> CO2. Formate + NAD+ <=> H+ + CO2 + NADH (R00519, EC 1.17.1.9). Catalysed by formate dehydrogenase major subunit: fdhA1 (CPS_2058), fdhA2 (CPS_4024); formate dehydrogenase iron-sulfur subunit: fdhB1 (CPS_2057), fdhB2 (CPS_4023); formate dehydrogenase subunit delta: CPS_2060, CPS_4026; formate dehydrogenase subunit gamma: fdhG1 (CPS_2056), fdhG2 (CPS_4022).
- Formaldehyde <=> Formate. Formaldehyde + NAD+ + H2O <=> Formate + NADH + H+ (R00604, EC 1.2.1.46). Catalysed by glutathione-independent formaldehyde dehydrogenase: CPS_4039.
- S-(Hydroxymethyl)glutathione <=> S-Formylglutathione. S-(Hydroxymethyl)glutathione + NAD+ <=> S-Formylglutathione + NADH + H+ (R06983, EC 1.1.1.284). Catalysed by S-(hydroxymethyl)glutathione dehydrogenase / alcohol dehydrogenase: CPS_0817.
- S-Formylglutathione <=> Formate. S-Formylglutathione + H2O <=> Formate + Glutathione (R00527, EC 3.1.2.12). Catalysed by S-formylglutathione hydrolase: CPS_0819.
- Methylamine <=> N-Methyl-L-glutamate. Methylamine + L-Glutamate <=> Ammonia + N-Methyl-L-glutamate (R01586, EC 2.1.1.21). Catalysed by methylamine---glutamate N-methyltransferase subunit C: CPS_1903.
- 4-Cresol <=> 4-Hydroxybenzaldehyde. 4-Cresol + 4 Oxidized azurin + H2O <=> 4-Hydroxybenzaldehyde + 4 Reduced azurin + 4 H+ (R02675, EC 1.17.9.1). Catalysed by 4-cresol dehydrogenase (hydroxylating) flavoprotein subunit: CPS_0526, CPS_4397.
- D-Gluconic acid <=> 6-Phospho-D-gluconate. ATP + D-Gluconic acid <=> ADP + 6-Phospho-D-gluconate (R01737, EC 2.7.1.12). Catalysed by gluconokinase: CPS_3695.
- L-Aspartate 4-semialdehyde <=> (2S,4S)-4-Hydroxy-2,3,4,5-tetrahydrodipicolinate. L-Aspartate 4-semialdehyde + Pyruvate <=> (2S,4S)-4-Hydroxy-2,3,4,5-tetrahydrodipicolinate + H2O (R10147, EC 4.3.3.7). Catalysed by 4-hydroxy-tetrahydrodipicolinate synthase: dapA (CPS_3680).
- 3-Hydroxypimeloyl-CoA <=> 3-Oxopimeloyl-CoA. 3-Hydroxypimeloyl-CoA + NAD+ <=> 3-Oxopimeloyl-CoA + NADH + H+ (R05305, EC 1.1.1.35). Catalysed by 3-hydroxyacyl-CoA dehydrogenase / enoyl-CoA hydratase / 3-hydroxybutyryl-CoA epimerase: fadJ; 3-hydroxyacyl-CoA dehydrogenase / enoyl-CoA hydratase / 3-hydroxybutyryl-CoA epimerase / enoyl-CoA isomerase: fadB.
- 3-Oxopimeloyl-CoA <=> Glutaryl-CoA. 3-Oxopimeloyl-CoA + CoA <=> Glutaryl-CoA + Acetyl-CoA (R05586, EC 2.3.1.16). Catalysed by acetyl-CoA acyltransferase: fadA, fadI.
- Xanthine <=> Urate. Xanthine + NAD+ + H2O <=> Urate + NADH + H+ (R02103, EC 1.17.1.4). Catalysed by xanthine dehydrogenase small subunit: CPS_4864; xanthine dehydrogenase large subunit: CPS_4865.
- 5-Hydroxyisourate <=> 5-Hydroxy-2-oxo-4-ureido-2,5-dihydro-1H-imidazole-5-carboxylate. 5-Hydroxyisourate + H2O <=> 5-Hydroxy-2-oxo-4-ureido-2,5-dihydro-1H-imidazole-5-carboxylate (R06601, EC 3.5.2.17). Catalysed by 5-hydroxyisourate hydrolase: CPS_4870.
- 5-Hydroxy-2-oxo-4-ureido-2,5-dihydro-1H-imidazole-5-carboxylate <=> (S)-Allantoin. 5-Hydroxy-2-oxo-4-ureido-2,5-dihydro-1H-imidazole-5-carboxylate <=> (S)-Allantoin + CO2 (R06604, EC 4.1.1.97). Catalysed by 2-oxo-4-hydroxy-4-carboxy-5-ureidoimidazoline decarboxylase: CPS_4869.
- (S)-Allantoin <=> Allantoate. (S)-Allantoin + H2O <=> Allantoate (R02425, EC 3.5.2.5). Catalysed by allantoinase: CPS_4867.
- Allantoate <=> (S)-Ureidoglycolate + Urea. Allantoate + H2O <=> (S)-Ureidoglycolate + Urea (R02422, EC 3.5.3.4). Catalysed by allantoicase: CPS_4868.
- Ammonia <=> L-Glutamine. ATP + L-Glutamate + Ammonia <=> ADP + Orthophosphate + L-Glutamine (R00253, EC 6.3.1.2). Catalysed by glutamine synthetase: glnA (CPS_0400), CPS_4677.
- 3'-Phosphoadenylyl sulfate <=> Adenylyl sulfate. 3'-Phosphoadenylyl sulfate + H2O <=> Adenylyl sulfate + Orthophosphate (R00508, EC 3.1.3.7). Catalysed by 3'(2'), 5'-bisphosphate nucleotidase: cysQ (CPS_0425).
- Sulfite <=> Sulfate. Sulfite + H2O + 2 Ferricytochrome c <=> Sulfate + 2 Ferrocytochrome c + 2 H+ (R00528, EC 1.8.2.1). Catalysed by sulfite dehydrogenase (cytochrome) subunit A: CPS_4929.
- O-Succinyl-L-homoserine + Hydrogen sulfide <=> L-Homocysteine + Succinate (R01288, EC 2.5.1.48). Catalysed by cystathionine gamma-synthase: metB (CPS_0455).
- 3-Oxoadipate <=> 3-Oxoadipyl-CoA. Succinyl-CoA + 3-Oxoadipate <=> Succinate + 3-Oxoadipyl-CoA (R02990, EC 2.8.3.6). Catalysed by 3-oxoadipate CoA-transferase, alpha subunit: pcaI (CPS_3591); 3-oxoadipate CoA-transferase, beta subunit: pcaJ (CPS_3592).
- Thiosulfate <=> Sulfite. Thiosulfate + Cyanide ion <=> Sulfite + Thiocyanate (R01931, EC 2.8.1.1). Catalysed by thiosulfate sulfurtransferase: glpE (CPS_0122).
- D-Glucose 1-phosphate <=> UDP-glucose. UTP + D-Glucose 1-phosphate <=> Diphosphate + UDP-glucose (R00289, EC 2.7.7.9). Catalysed by UTP--glucose-1-phosphate uridylyltransferase: galU1 (CPS_0593), galU2 (CPS_2107).
- UDP-glucose <=> UDP-glucuronate. UDP-glucose + H2O + 2 NAD+ <=> UDP-glucuronate + 2 NADH + 2 H+ (R00286, EC 1.1.1.22). Catalysed by UDPglucose 6-dehydrogenase: ugd (CPS_0591).
- O-Phospho-L-serine <=> L-Serine. O-Phospho-L-serine + H2O <=> L-Serine + Orthophosphate (R00582, EC 3.1.3.3). Catalysed by phosphoserine phosphatase: serB (CPS_1107).
- Ethanol <=> Acetaldehyde. Ethanol + NAD+ <=> Acetaldehyde + NADH + H+ (R00754, EC 1.1.1.1). Catalysed by S-(hydroxymethyl)glutathione dehydrogenase / alcohol dehydrogenase: CPS_0817; alcohol dehydrogenase, propanol-preferring: CPS_3853.
- D-Fructose 1-phosphate <=> Glycerone phosphate. D-Fructose 1-phosphate <=> Glycerone phosphate + D-Glyceraldehyde (R02568, EC 4.1.2.13). Catalysed by fructose-bisphosphate aldolase, class II: fba.
- beta-D-Glucose <=> beta-D-Glucose 6-phosphate. ATP + beta-D-Glucose <=> ADP + beta-D-Glucose 6-phosphate (R01600, EC 2.7.1.2). Catalysed by glucokinase: glk1 (CPS_0247), glk2 (CPS_0976), glk3 (CPS_0982), glk4 (CPS_2390), glk5 (CPS_3710).
- alpha-D-Glucose <=> alpha-D-Glucose 6-phosphate. ATP + alpha-D-Glucose <=> ADP + alpha-D-Glucose 6-phosphate (R01786, EC 2.7.1.2). Catalysed by glucokinase: glk1, glk2, glk3, glk4, glk5.
- D-Glucose 1-phosphate <=> alpha-D-Glucose 6-phosphate (R00959, EC 5.4.2.2). Catalysed by phosphoglucomutase: pgm (CPS_1581).
- Butanoyl-CoA <=> Crotonoyl-CoA. Butanoyl-CoA + NAD+ <=> Crotonoyl-CoA + NADH + H+ (R01171, EC 1.3.1.44). Catalysed by enoyl-[acyl-carrier protein] reductase / trans-2-enoyl-CoA reductase (NAD+): CPS_0713.
- Benzoyl phosphate <=> Benzoate. Benzoyl phosphate + H2O <=> Benzoate + Orthophosphate (R01421, EC 3.6.1.7). Catalysed by acylphosphatase: CPS_2248.
- Pyridoxamine <=> Pyridoxal. Pyridoxamine + H2O + Oxygen <=> Pyridoxal + Ammonia + Hydrogen peroxide (R01710, EC 1.4.3.5). Catalysed by pyridoxamine 5'-phosphate oxidase: pdxH (CPS_1053).
- Pyridoxine <=> Pyridoxal. Pyridoxine + Oxygen <=> Pyridoxal + Hydrogen peroxide (R01711, EC 1.4.3.5). Catalysed by pyridoxamine 5'-phosphate oxidase: pdxH.
- L-Homoserine <=> O-Phospho-L-homoserine. ATP + L-Homoserine <=> ADP + O-Phospho-L-homoserine (R01771, EC 2.7.1.39). Catalysed by homoserine kinase: thrB (CPS_4290).
- O-Phospho-L-homoserine <=> L-Threonine. O-Phospho-L-homoserine + H2O <=> L-Threonine + Orthophosphate (R01466, EC 4.2.3.1). Catalysed by threonine synthase: thrC (CPS_4289).
- L-Homoserine <=> L-Aspartate 4-semialdehyde. L-Homoserine + NAD+ <=> L-Aspartate 4-semialdehyde + NADH + H+ (R01773, EC 1.1.1.3). Catalysed by bifunctional aspartokinase / homoserine dehydrogenase 1: thrA; bifunctional aspartokinase / homoserine dehydrogenase 2: metL.
- L-Homoserine <=> L-Aspartate 4-semialdehyde. L-Homoserine + NADP+ <=> L-Aspartate 4-semialdehyde + NADPH + H+ (R01775, EC 1.1.1.3). Catalysed by bifunctional aspartokinase / homoserine dehydrogenase 1: thrA; bifunctional aspartokinase / homoserine dehydrogenase 2: metL.
- L-Homoserine <=> O-Succinyl-L-homoserine. Succinyl-CoA + L-Homoserine <=> CoA + O-Succinyl-L-homoserine (R01777, EC 2.3.1.46). Catalysed by homoserine O-succinyltransferase/O-acetyltransferase: metA (CPS_1100).
- Trimethylamine N-oxide <=> Trimethylamine. Trimethylamine + 2 Ferricytochrome c + H2O <=> Trimethylamine N-oxide + 2 Ferrocytochrome c + 2 H+ (R02560, EC 1.7.2.3). Catalysed by trimethylamine-N-oxide reductase (cytochrome c): torA (CPS_1833).
- 4-Hydroxyphenylacetate <=> 3,4-Dihydroxyphenylacetate. 4-Hydroxyphenylacetate + Oxygen + NADH + H+ <=> 3,4-Dihydroxyphenylacetate + NAD+ + H2O (R02698, EC 1.14.14.9). Catalysed by 4-hydroxyphenylacetate 3-monooxygenase: CPS_2047.
- N-Succinyl-LL-2,6-diaminoheptanedioate <=> LL-2,6-Diaminoheptanedioate. N-Succinyl-LL-2,6-diaminoheptanedioate + H2O <=> Succinate + LL-2,6-Diaminoheptanedioate (R02734, EC 3.5.1.18). Catalysed by succinyl-diaminopimelate desuccinylase: dapE (CPS_3179).
- LL-2,6-Diaminoheptanedioate <=> meso-2,6-Diaminoheptanedioate (R02735, EC 5.1.1.7). Catalysed by diaminopimelate epimerase: dapF (CPS_0077).
- meso-2,6-Diaminoheptanedioate <=> L-Lysine. meso-2,6-Diaminoheptanedioate <=> L-Lysine + CO2 (R00451, EC 4.1.1.20). Catalysed by diaminopimelate decarboxylase: lysA (CPS_1240), CPS_2696, CPS_2875, CPS_4492.
- 2-Carboxy-2,5-dihydro-5-oxofuran-2-acetate <=> 2-Oxo-2,3-dihydrofuran-5-acetate. 2-Carboxy-2,5-dihydro-5-oxofuran-2-acetate <=> 2-Oxo-2,3-dihydrofuran-5-acetate + CO2 (R03470, EC 4.1.1.44). Catalysed by 4-carboxymuconolactone decarboxylase: pcaC (CPS_1326), CPS_3139.
- 3-Hydroxy-3-(4-methylpent-3-en-1-yl)glutaryl-CoA <=> 7-Methyl-3-oxo-6-octenoyl-CoA. 3-Hydroxy-3-(4-methylpent-3-en-1-yl)glutaryl-CoA <=> 7-Methyl-3-oxo-6-octenoyl-CoA + Acetate (R08090, EC 4.1.3.4). Catalysed by hydroxymethylglutaryl-CoA lyase: mvaB (CPS_1599).
- 7-Methyl-3-oxo-6-octenoyl-CoA <=> 5-Methylhex-4-enoyl-CoA + Acetyl-CoA. 7-Methyl-3-oxo-6-octenoyl-CoA + CoA <=> 5-Methylhex-4-enoyl-CoA + Acetyl-CoA (R08091, EC 2.3.1.16). Catalysed by acetyl-CoA acyltransferase: fadA, fadI.
- (2E)-5-Methylhexa-2,4-dienoyl-CoA <=> 3-Hydroxy-5-methylhex-4-enoyl-CoA. (2E)-5-Methylhexa-2,4-dienoyl-CoA + H2O <=> 3-Hydroxy-5-methylhex-4-enoyl-CoA (R08093, EC 4.2.1.17). Catalysed by 3-hydroxyacyl-CoA dehydrogenase / enoyl-CoA hydratase / 3-hydroxybutyryl-CoA epimerase: fadJ; 3-hydroxyacyl-CoA dehydrogenase / enoyl-CoA hydratase / 3-hydroxybutyryl-CoA epimerase / enoyl-CoA isomerase: fadB.
- 3-Hydroxy-5-methylhex-4-enoyl-CoA <=> 5-Methyl-3-oxo-4-hexenoyl-CoA. 3-Hydroxy-5-methylhex-4-enoyl-CoA + NAD+ <=> 5-Methyl-3-oxo-4-hexenoyl-CoA + NADH + H+ (R08094, EC 1.1.1.35). Catalysed by 3-hydroxyacyl-CoA dehydrogenase / enoyl-CoA hydratase / 3-hydroxybutyryl-CoA epimerase: fadJ; 3-hydroxyacyl-CoA dehydrogenase / enoyl-CoA hydratase / 3-hydroxybutyryl-CoA epimerase / enoyl-CoA isomerase: fadB.
- 5-Methyl-3-oxo-4-hexenoyl-CoA <=> 3-Methylcrotonyl-CoA. 5-Methyl-3-oxo-4-hexenoyl-CoA + CoA <=> 3-Methylcrotonyl-CoA + Acetyl-CoA (R08095, EC 2.3.1.16). Catalysed by acetyl-CoA acyltransferase: fadA, fadI.
- Tetrachlorohydroquinone <=> 2,3,6-Trichlorohydroquinone. Tetrachlorohydroquinone + 2 Glutathione <=> 2,3,6-Trichlorohydroquinone + Glutathione disulfide + Hydrochloric acid (R05402, EC 1.21.4.5). Catalysed by tetrachlorohydroquinone reductive dehalogenase: CPS_1668.
- 2,3,6-Trichlorohydroquinone <=> 2,6-Dichlorohydroquinone. 2,3,6-Trichlorohydroquinone + 2 Glutathione <=> 2,6-Dichlorohydroquinone + Glutathione disulfide + Hydrochloric acid (R05403, EC 1.21.4.5). Catalysed by tetrachlorohydroquinone reductive dehalogenase: CPS_1668.
- O-Phospho-L-serine <=> 3-Phosphonooxypyruvate. O-Phospho-L-serine + 2-Oxoglutarate <=> 3-Phosphonooxypyruvate + L-Glutamate (R04173, EC 2.6.1.52). Catalysed by phosphoserine aminotransferase: serC (CPS_2332).
- 2,3,4,5-Tetrahydrodipicolinate <=> (2S,4S)-4-Hydroxy-2,3,4,5-tetrahydrodipicolinate. 2,3,4,5-Tetrahydrodipicolinate + NAD+ + H2O <=> (2S,4S)-4-Hydroxy-2,3,4,5-tetrahydrodipicolinate + NADH + H+ (R04198, EC 1.17.1.8). Catalysed by 4-hydroxy-tetrahydrodipicolinate reductase: dapB (CPS_3460).
- 2,3,4,5-Tetrahydrodipicolinate <=> (2S,4S)-4-Hydroxy-2,3,4,5-tetrahydrodipicolinate. 2,3,4,5-Tetrahydrodipicolinate + NADP+ + H2O <=> (2S,4S)-4-Hydroxy-2,3,4,5-tetrahydrodipicolinate + NADPH + H+ (R04199, EC 1.17.1.8). Catalysed by 4-hydroxy-tetrahydrodipicolinate reductase: dapB.
- Protoanemonin <=> cis-Acetylacrylate. Protoanemonin + H2O <=> cis-Acetylacrylate (R05510, EC 3.1.1.45). Catalysed by carboxymethylenebutenolidase: CPS_4005.
- 2,3,4,5-Tetrahydrodipicolinate <=> N-Succinyl-2-L-amino-6-oxoheptanedioate. Succinyl-CoA + 2,3,4,5-Tetrahydrodipicolinate + H2O <=> CoA + N-Succinyl-2-L-amino-6-oxoheptanedioate (R04365, EC 2.3.1.117). Catalysed by 2,3,4,5-tetrahydropyridine-2,6-dicarboxylate N-succinyltransferase: dapD (CPS_1548), CPS_4493.
- N-Succinyl-LL-2,6-diaminoheptanedioate <=> N-Succinyl-2-L-amino-6-oxoheptanedioate. N-Succinyl-LL-2,6-diaminoheptanedioate + 2-Oxoglutarate <=> N-Succinyl-2-L-amino-6-oxoheptanedioate + L-Glutamate (R04475, EC 2.6.1.17). Catalysed by acetylornithine/N-succinyldiaminopimelate aminotransferase: argD (CPS_0636).
- cis-4-Carboxymethylenebut-2-en-4-olide <=> 2-Maleylacetate. cis-4-Carboxymethylenebut-2-en-4-olide + H2O <=> 2-Maleylacetate (R03893, EC 3.1.1.45). Catalysed by carboxymethylenebutenolidase: CPS_4005.
- Ethanol <=> Acetaldehyde. Ethanol + 2 Ferricytochrome c <=> 2 Ferrocytochrome c + Acetaldehyde + 2 H+ (R05198, EC 1.1.2.8). Catalysed by alcohol dehydrogenase (cytochrome c): exaA (CPS_1887).
- 2-Chloroethanol <=> Chloroacetaldehyde. 2-Chloroethanol + 2 Ferricytochrome c <=> Chloroacetaldehyde + 2 Ferrocytochrome c + 2 H+ (R05285, EC 1.1.2.8). Catalysed by alcohol dehydrogenase (cytochrome c): exaA.
- Chloroacetaldehyde <=> Chloroacetic acid. Chloroacetaldehyde + NAD+ + H2O <=> Chloroacetic acid + NADH + H+ (R05286, EC 1.2.1.3). Catalysed by aldehyde dehydrogenase (NAD+): CPS_0387, CPS_4669.
- Chloroacetic acid <=> Glycolate. Chloroacetic acid + H2O <=> Glycolate + Hydrochloric acid (R05287, EC 3.8.1.2). Catalysed by 2-haloacid dehalogenase: dehII (CPS_3130).
- trans-3-Chloro-2-propene-1-ol <=> trans-3-Chloroallyl aldehyde. trans-3-Chloro-2-propene-1-ol + NAD+ <=> trans-3-Chloroallyl aldehyde + NADH + H+ (R05233, EC 1.1.1.1). Catalysed by S-(hydroxymethyl)glutathione dehydrogenase / alcohol dehydrogenase: CPS_0817; alcohol dehydrogenase, propanol-preferring: CPS_3853.
- trans-3-Chloroallyl aldehyde <=> trans-3-Chloroacrylic acid. trans-3-Chloroallyl aldehyde + H2O <=> trans-3-Chloroacrylic acid + 2 H+ (R05237, EC 1.2.1.3). Catalysed by aldehyde dehydrogenase (NAD+): CPS_0387, CPS_4669.
- cis-3-Chloro-2-propene-1-ol <=> cis-3-Chloroallyl aldehyde. cis-3-Chloro-2-propene-1-ol + NAD+ <=> cis-3-Chloroallyl aldehyde + NADH + H+ (R05234, EC 1.1.1.1). Catalysed by S-(hydroxymethyl)glutathione dehydrogenase / alcohol dehydrogenase: CPS_0817; alcohol dehydrogenase, propanol-preferring: CPS_3853.
- cis-3-Chloroallyl aldehyde <=> cis-3-Chloroacrylic acid. cis-3-Chloroallyl aldehyde + H2O <=> cis-3-Chloroacrylic acid + 2 H+ (R05238, EC 1.2.1.3). Catalysed by aldehyde dehydrogenase (NAD+): CPS_0387, CPS_4669.
- Benzoylacetyl-CoA <=> Benzoyl-CoA. Benzoylacetyl-CoA + CoA <=> Benzoyl-CoA + Acetyl-CoA (R05506, EC 2.3.1.16). Catalysed by acetyl-CoA acyltransferase: fadA, fadI.
- cis-2-Chloro-4-carboxymethylenebut-2-en-1,4-olide <=> 2-Chloromaleylacetate. cis-2-Chloro-4-carboxymethylenebut-2-en-1,4-olide + H2O <=> 2-Chloromaleylacetate (R05511, EC 3.1.1.45). Catalysed by carboxymethylenebutenolidase: CPS_4005.
- trans-4-Carboxymethylenebut-2-en-4-olide <=> 2-Maleylacetate. trans-4-Carboxymethylenebut-2-en-4-olide + H2O <=> 2-Maleylacetate (R06838, EC 3.1.1.45). Catalysed by carboxymethylenebutenolidase: CPS_4005.
- Biuret <=> Urea-1-carboxylate. Biuret + H2O <=> Urea-1-carboxylate + Ammonia (R05563, EC 3.5.1.84). Catalysed by biuret amidohydrolase: CPS_1616.
- 2,5-Dichloro-carboxymethylenebut-2-en-4-olide <=> 2,5-Dichloro-4-oxohex-2-enedioate. 2,5-Dichloro-carboxymethylenebut-2-en-4-olide + H2O <=> 2,5-Dichloro-4-oxohex-2-enedioate (R06835, EC 3.1.1.45). Catalysed by carboxymethylenebutenolidase: CPS_4005.
- 1-Hydroxymethylnaphthalene <=> 1-Naphthaldehyde. 1-Hydroxymethylnaphthalene + NAD+ <=> 1-Naphthaldehyde + NADH + H+ (R06917, EC 1.1.1.1). Catalysed by S-(hydroxymethyl)glutathione dehydrogenase / alcohol dehydrogenase: CPS_0817; alcohol dehydrogenase, propanol-preferring: CPS_3853.
- (2-Naphthyl)methanol <=> 2-Naphthaldehyde. (2-Naphthyl)methanol + NAD+ <=> 2-Naphthaldehyde + NADH + H+ (R06927, EC 1.1.1.1). Catalysed by S-(hydroxymethyl)glutathione dehydrogenase / alcohol dehydrogenase: CPS_0817; alcohol dehydrogenase, propanol-preferring: CPS_3853.
- Trinitrotoluene <=> 4-Hydroxylamino-2,6-dinitrotoluene. Trinitrotoluene + 2 NADPH + 2 H+ <=> 4-Hydroxylamino-2,6-dinitrotoluene + 2 NADP+ + H2O (R08014, EC 1.-.-.-). Catalysed by N-ethylmaleimide reductase: CPS_1397, nemA (CPS_1778), CPS_3110.
- Trinitrotoluene <=> 4-Hydroxylamino-2,6-dinitrotoluene. Trinitrotoluene + 2 NADH + 2 H+ <=> 4-Hydroxylamino-2,6-dinitrotoluene + 2 NAD+ + H2O (R08017, EC 1.-.-.-). Catalysed by N-ethylmaleimide reductase: CPS_1397, nemA, CPS_3110.
- Trinitrotoluene <=> 2-Hydroxylamino-4,6-dinitrotoluene. Trinitrotoluene + 2 NADH + 2 H+ <=> 2-Hydroxylamino-4,6-dinitrotoluene + 2 NAD+ + H2O (R08042, EC 1.-.-.-). Catalysed by N-ethylmaleimide reductase: CPS_1397, nemA, CPS_3110.
- 5-Fluoromuconolactone <=> 2-Maleylacetate. 5-Fluoromuconolactone + H2O <=> 2-Maleylacetate + Hydrofluoric acid (R08120, EC 3.1.1.45). Catalysed by carboxymethylenebutenolidase: CPS_4005.
- 4-Fluoromuconolactone <=> 2-Maleylacetate. 4-Fluoromuconolactone + H2O <=> 2-Maleylacetate + Hydrofluoric acid (R08121, EC 3.1.1.45). Catalysed by carboxymethylenebutenolidase: CPS_4005.
- 2,3,5-Trichlorodienelactone <=> 2,3,5-Trichloromaleylacetate. 2,3,5-Trichlorodienelactone + H2O <=> 2,3,5-Trichloromaleylacetate (R09136, EC 3.1.1.45). Catalysed by carboxymethylenebutenolidase: CPS_4005.
- 3-Chloro-2-methyldienelactone <=> 3-Chloro-2-methylmaleylacetate. 3-Chloro-2-methyldienelactone + H2O <=> 3-Chloro-2-methylmaleylacetate (R09220, EC 3.1.1.45). Catalysed by carboxymethylenebutenolidase: CPS_4005.
- 2-Chloro-5-methyl-cis-dienelactone <=> 2-Chloro-5-methylmaleylacetate. 2-Chloro-5-methyl-cis-dienelactone + H2O <=> 2-Chloro-5-methylmaleylacetate (R09222, EC 3.1.1.45). Catalysed by carboxymethylenebutenolidase: CPS_4005.
- D-erythro-3-Hydroxyaspartate <=> Glyoxylate + Glycine. D-erythro-3-Hydroxyaspartate <=> Glycine + Glyoxylate (R09718, EC 4.1.3.41). Catalysed by 3-hydroxy-D-aspartate aldolase: CPS_4887.
- 2,4-Dimethylphenol <=> 4-Hydroxy-3-methylbenzaldehyde. 2,4-Dimethylphenol + 4 Oxidized azurin + H2O <=> 4-Hydroxy-3-methylbenzaldehyde + 4 Reduced azurin + 4 H+ (R11194, EC 1.17.9.1). Catalysed by 4-cresol dehydrogenase (hydroxylating) flavoprotein subunit: CPS_0526, CPS_4397.
- D-erythro-3-Hydroxyaspartate <=> Iminoaspartate. D-erythro-3-Hydroxyaspartate <=> Iminoaspartate + H2O (R13464, EC 4.2.1.184). Catalysed by (3S)-3-hydroxy-D-aspartate dehydratase: CPS_4888.
- 3,24-Dioxocholest-4-en-26-oyl-CoA <=> 3-Oxochol-4-en-24-oyl-CoA. 3,24-Dioxocholest-4-en-26-oyl-CoA + CoA <=> 3-Oxochol-4-en-24-oyl-CoA + Propanoyl-CoA (R13467, EC 2.3.1.16). Catalysed by acetyl-CoA acyltransferase: fadA, fadI.
- 3,22-Dioxochol-4-en-24-oyl-CoA <=> 3-Oxopregnene-20-carboxyl-CoA. 3,22-Dioxochol-4-en-24-oyl-CoA + CoA <=> 3-Oxopregnene-20-carboxyl-CoA + Acetyl-CoA (R13471, EC 2.3.1.16). Catalysed by acetyl-CoA acyltransferase: fadA, fadI.
- 3-[(3aS,4S,5R,7aS)-5-Hydroxy-7a-methyl-1-oxooctahydro-1H-inden-4-yl]-3-oxopropanoyl-CoA <=> (3aS,4S,5R,7aS)-5-Hydroxy-7a-methyl-1-oxooctahydro-1H-indene-4-carboxyl-CoA + Acetyl-CoA. 3-[(3aS,4S,5R,7aS)-5-Hydroxy-7a-methyl-1-oxooctahydro-1H-inden-4-yl]-3-oxopropanoyl-CoA + CoA <=> (3aS,4S,5R,7aS)-5-Hydroxy-7a-methyl-1-oxooctahydro-1H-indene-4-carboxyl-CoA + Acetyl-CoA (R13479, EC 2.3.1.16). Catalysed by acetyl-CoA acyltransferase: fadA, fadI.
- 9-Carboxy-6-methyl-3,7-dioxononanoyl-CoA <=> 7-Carboxy-4-methyl-5-oxoheptanoyl-CoA. 9-Carboxy-6-methyl-3,7-dioxononanoyl-CoA + CoA <=> 7-Carboxy-4-methyl-5-oxoheptanoyl-CoA + Acetyl-CoA (R13483, EC 2.3.1.16). Catalysed by acetyl-CoA acyltransferase: fadA, fadI.

## Other genes on the map
- CPS_0668: CAIB/BAIF family protein [K01796; EC 5.1.99.4]
- CPS_2722: putative alpha-methylacyl-CoA racemase [K01796; EC 5.1.99.4]
- torC (CPS_1832): cytochrome c-type protein TorC [K03532]
- torD (CPS_1834): TorA-specific chaperone [K03533]
- CPS_1137: ferredoxin, 2Fe-2S [K04755]
- CPS_4886: putative ornithine cyclodeaminase [K28178; EC 1.4.1.29]

Name of this pathway: Microbial metabolism in diverse environments - Colwellia psychrerythraea
KEGG pathway cps01120

## Modules complete in this genome
- Pentose phosphate pathway (Pentose phosphate cycle) (M00004)
- Pentose phosphate pathway, oxidative phase, glucose-6P => ribulose-5P (M00006)
- Pentose phosphate pathway, non-oxidative phase, fructose-6P => ribose-5P (M00007)
- Entner-Doudoroff pathway, glucose-6P => glyceraldehyde-3P + pyruvate (M00008)
- Assimilatory sulfate reduction, sulfate => H2S (M00176)
- Denitrification, nitrate => nitrogen (M00529)
- Dissimilatory nitrate reduction, nitrate => ammonia (M00530)
- Phosphate acetyltransferase-acetate kinase pathway, acetyl-CoA => acetate (M00579)
- Methylcitrate cycle (M00982)

## Related pathways
- Glycolysis / Gluconeogenesis; Citrate cycle (TCA cycle); Pentose phosphate pathway; Fructose and mannose metabolism; Ascorbate and aldarate metabolism; Purine metabolism; Glycine, serine and threonine metabolism; Lysine biosynthesis; Lysine degradation; Tyrosine metabolism; Phenylalanine metabolism; Chlorocyclohexane and chlorobenzene degradation; Benzoate degradation; Fluorobenzoate degradation; Inositol phosphate metabolism; Pyruvate metabolism; Toluene degradation; Chloroalkane and chloroalkene degradation; Naphthalene degradation; Aminobenzoate degradation; Glyoxylate and dicarboxylate metabolism; Nitrotoluene degradation; Styrene degradation; Methane metabolism; Carbon fixation by Calvin cycle; Other carbon fixation pathways; Vitamin B6 metabolism; Nicotinate and nicotinamide metabolism; Pinene, camphor and geraniol degradation; Nitrogen metabolism; Sulfur metabolism; Caprolactam degradation
